One subsystem of AGORA2 Streptococcus pneumoniae MNZ37, a genome-scale metabolic model of Streptococcus pneumoniae MNZ37, version 2.01: 6 reactions and 7 genes.

- D-Fructose 1-phosphate <-> Dihydroxyacetone phosphate + D-Glyceraldehyde in the cytosol. D-Fructose 1-Phosphate D-Glyceraldehyde-3-Phosphate-Lyase (EC 4.1.2.13), encoded by SP5UMMC_RS0102030.
- L-fucose <-> L-fuculose in the cytosol. L-fucose isomerase (EC 5.3.1.25), encoded by SP5UMMC_RS0103530.
- ATP + L-fuculose -> ADP + L-Fuculose 1-phosphate + proton in the cytosol. L-fuculokinase (EC 2.7.1.51), encoded by SP5UMMC_RS0103575.
- ATP + D-Fructose -> ADP + D-Fructose 6-phosphate + proton in the cytosol. Hexokinase (D-Fructose:ATP) (EC 2.7.1.1, 2.7.1.4), encoded by SP5UMMC_RS0100790.
- D-Mannose 6-phosphate <-> D-Fructose 6-phosphate in the cytosol. Mannose-6-Phosphate Isomerase (EC 5.3.1.8), encoded by SP5UMMC_RS0106025.
- Water + mannotriose (beta-1,4) <-> D-Galactose + Melibiose in the cytosol. Alpha-galactosidase (EC 3.2.1.22), encoded by SP5UMMC_RS0103545 or SP5UMMC_RS0104205.

Genes: SP5UMMC_RS0102030, SP5UMMC_RS0103530, SP5UMMC_RS0103575, SP5UMMC_RS0100790, SP5UMMC_RS0106025, SP5UMMC_RS0103545, SP5UMMC_RS0104205

Subsystem: Fructose and mannose metabolism